Exchange and demand reactions in an organism or community that the file does not name
Subsystem of SRR9222322.asm1 (Gibbons-Lab/2021_microbiome_course_data), a genome-scale metabolic model of an organism or community that the file does not name. It holds 226 reactions.

Boundary reactions, cytosol, leaves the system: P-Cresol; Siroheme.
Boundary reactions, extracellular space, both ways: (S)-Propane-1,2-diol; 1,4-alpha-D-glucan; 1,5-Diaminopentane; 2',3'-Cyclic AMP; 2',3'-Cyclic CMP; 2',3'-Cyclic GMP; 2 methylpropanoic acid; 3 CMP; 3 methylbutanoic acid; 3 UMP; 4-Aminobutanoate; 4-Hydroxy-benzyl alcohol; Trans 4 Hydroxy L proline; 5-Dehydro-D-gluconate; 5'-deoxyribose; 5-Methylthio-D-ribose; L-alanine-L-glutamate; Alpha L Arabinan; 3 Hydroxydodecanoic 6 en acid; Acetaldehyde; N-Acetyl-D-glucosamine; N-Acetyl-D-mannosamine; N-Acetylneuraminate; R Acetoin; Adenosine; Ala L asp L; Ala L glu L; D-Alanine; L-Alanine; N-Acetyl-D-glucosamine(anhydrous)N-Acetylmuramic acid; L-Arabinose; Alpha-L-Arabinan (3 subunits); Arbutin; L-Arginine; L-Asparagine; L-Aspartate; Beta Alaninamide; Biotin; Benzoate; Calcium; L-Carnosine; Cellobiose; Cys Gly; Choline; N,N'-diacetylchitobiose; Citrate; Chloride; CO2; Co2+; Copper; L-Cysteine; Cytidine; 2,3-dihydroxybenzoate; Dextrin; Dihydroxyacetone; 4,5-dihydroxy-2,3-pentanedione; Diacetyl; Deoxyribose; 1-deoxy-D-xylulose; D-Xylonate; Enterochelin; Ethanolamine; Formaldehyde; Fe2+; Iron (Fe3+); Fe(III)dicitrate; Ferrypyoverdine P putida KT2440 specific; Fe-enterobactin; Folate; N-Formimidoyl-L-glutamate; Formamide; D-Fructose; L-fuculose; Sn-Glycero-3-phosphocholine; Sn-Glycero-3-phosphoethanolamine; Glycerophosphoglycerol; Sn-Glycero-3-phospho-1-inositol; Glycerophosphoserine; Beta D-Galactose; D-Galactose; D-Galactarate; D Galactarate; Galactomannan(n=4 repeat units mannose, alpha-1,4 man); Galactomannan(n=6 repeat units mannose, alpha-1,4 man); Galactitol; D-Galacturonate; D-Glucosamine; D-Glucose; Alpha D-glucose; Glucomannan (n=4 repeat units, glc beta-1,4 man); Glucomannan (n=6 repeat units, glc beta-1,4 man); D Gluconate; D-Gluconate; D-Glucuronate; L-Glutamine; L-Glutamate; Beta-1,3/1,4-glucan (Barley, n=4, Glc beta1->3,4 Glc); Beta-1,3/1,4-glucan (Barley, n=6, Glc beta1->3,4 Glc); Gly asn L; Gly asp L; Glycine; Gly glu L; Gly pro L C7H12N2O3; D-Glyceraldehyde; Glycine betaine; Glycerol 2-phosphate; Glycerol 3-phosphate; Glycerol; Guanosine; Oxidized glutathione; Reduced glutathione; Guanine; Hydrogen peroxide; H2O; Hydrogen sulfide; H+; Hydroxylamine; Bicarbonate; L-Histidine; Hydroquinone; Isobutanol; L-Isoleucine; Indole; Myo-Inositol; Iron bound extracellular staphyloferrin A; Iron bound extracellular staphyloferrin B; Potassium; L-Lactate; Lactose; L-Leucine; Laminaribiose; L-Lysine; Alpha Methyl D glucoside; D-Malate; L-Malate; Maltose; Maltoheptaose; Maltohexaose; Maltotriose; Maltotetraose; D-Mannose; Mannobiose (beta-1,4); 2(alpha-D-Mannosyl)-D-glycerate; Mannotriose (beta-1,4); Mannotetraose; Beta Methylglucoside; Melibiose; Methanol; Met L ala L C8H16N2O3S; D-Methionine.
Boundary reactions, extracellular space, both ways: L-Methionine; 1-O-methyl-Beta-D-glucuronate; L-methionine-R-sulfoxide; L-Methionine Sulfoxide; Magnesium; Manganese; D-Mannitol; Molybdate; Methanesulfonate; Nitrogen; Nitrous oxide; Nicotinate; Ammonium; Nitrite; Nitrate; O2; Ornithine; Phenylacetaldehyde; Phenylethyl alcohol; Phenethylamine; L-Phenylalanine; Protoheme; Phosphate; Propionate (n-C3:0); Propanoyl phosphate; Diphosphate; L-Proline; L-Prolinylglycine; Proline-histidine-glutamine tripeptide; Pentanoate; Putrescine; Pyoverdine P putida specific; Raffinose; D-Ribose; Riboflavin C17H20N4O6; L-Rhamnose; Sulfur; Salmochelin-S4; Salmochelin-S4-Fe-III; D-Sorbitol; Selenate; D-Serine; L-Serine; Serine-glutamine-glycine tripeptide; Selenite; Sulfite; Sulfate; Spermidine; Staphyloferrin A; Staphyloferrin B; Succinate; Sucrose; L-tartrate; Tetrathionate; Tagatose; L-Threonine; Thymine; Trehalose; L-Tryptophan; Thiosulfate; L-Tyrosine; Undecaprenyl diphosphate; Undecaprenyl phosphate; Uracil; Urate; Urea; L-Valine; Xanthine; Xylotriose; D-Xylose; Xylan (4 backbone units, 1 glcur side chain); Xylan (8 backbone units, 2 glcur side chain); Xylobiose; Zinc.